modelPP_SOD (edkerk/pcSecYeastSpecies): Reactions with no subsystem (part 79 of 128)
Organism: Komagataella phaffii GS115
18082 reactions and 849 genes.

13997. PAS_chr3_0999_OG_M1_M9_ER demanosylation_s_ERAD3A_sec_Mns1p_complex (PAS_chr3_0999_ERAD3A_sec_Mns1p_complex)
   H2O + PAS_chr3_0999_OG_M1_M9_misf_G1 → D-Mannose + PAS_chr3_0999_OG_M1_M9_misf_G2  (endoplasmic reticulum)

13998. PAS_chr3_0999_OG_M1_M9_ERNG_FL_NG_Htm1p_Pdi1P complex ER demanosylation (PAS_chr3_0999_ERAD4A_sec_Mnl1p_Pdi1p_complex)
   H2O + PAS_chr3_0999_OG_M1_M9_misf_G2 → D-Mannose + PAS_chr3_0999_OG_M1_M9_misf_G3  (endoplasmic reticulum)

13999. PAS chr3 0999 OG M1 M9 GPImisfoldII (PAS_chr3_0999_ERAD5B)
   PAS_chr3_0999_OG_M1_M9_misf_G3 → PAS_chr3_0999_OG_M1_M9_misf_G4  (endoplasmic reticulum)

14000. PAS chr3 0999 OG M1 M9 sec Ubc6p Ubc7p Hrd1p Hrd3p Der1p complex (PAS_chr3_0999_ERADM_sec_Ubc6p_Ubc7p_Hrd1p_Hrd3p_Der1p_complex)
   PAS_chr3_0999_OG_M1_M9_misf_G4 → PAS_chr3_0999_OG_M1_M9_misf_G5  (endoplasmic reticulum)

14001. PAS chr3 0999 OG M1 M9 ERADM2 sec Ubc6p Ubc7p Doa10p complex (PAS_chr3_0999_ERADM2_sec_Ubc6p_Ubc7p_Doa10p_complex)
   PAS_chr3_0999_OG_M1_M9_misf_G4 → PAS_chr3_0999_OG_M1_M9_misf_G5  (endoplasmic reticulum)

14002. PAS chr3 0999 OG M1 M9 cycle accumulation (PAS_chr3_0999_cycle_accumulation)
   PAS_chr3_0999_OG_M1_M9_misf → PAS_chr3_0999_OG_M1_M9_misf2  (endoplasmic reticulum)

14003. PAS chr3 0999 OG M1 M9 cycle accumulation sec acc kar2p complex (PAS_chr3_0999_cycle_accumulation_sec_acc_Kar2p_complex)
   140 ATP + 140 H2O + PAS_chr3_0999_OG_M1_M9_misf2 → 140 ADP + 140 Phosphate + 140 H+ + PAS_chr3_0999_OG_M1_M9_misfolding_acc  (endoplasmic reticulum)

14004. PAS_chr3_1002 folding into c (PAS_chr3_1002_folding_c)
   PAS_chr3_1002_peptide → PAS_chr3_1002_folding  (cytoplasm)

14005. PAS_chr3_1002 Misfolding (PAS_chr3_1002_misfold_c)
   PAS_chr3_1002_folding → PAS_chr3_1002_misfolding  (cytoplasm)

14006. PAS_chr3_1002 Misfolding (PAS_chr3_1002_degradation_misfolding_c)
   PAS_chr3_1002_misfolding → PAS_chr3_1002_subunit  (cytoplasm)

14007. r_PAS_chr3_1002_subunit_degradation
   323 H2O + 323 ATP + PAS_chr3_1002_subunit → 323 H+ + 323 Phosphate + 8 L-Glutamine + 21 L-Glutamate + 323 ADP + 4 L-Methionine + 11 L-Serine + 13 L-Alanine + 20 L-Aspartate + 12 Glycine + 15 L-Asparagine + 10 L-Arginine + 4 L-Tryptophan + 13 L-Phenylalanine + 16 L-Lysine + 11 L-Tyrosine + 8 L-Threonine + 3 L-Cysteine + 31 L-Leucine + 9 L-Histidine + 17 L-Valine + 12 L-Proline + 12 L-Isoleucine  (cytoplasm)

14008. PAS_chr3_1006 folding into c (PAS_chr3_1006_folding_c)
   PAS_chr3_1006_peptide → PAS_chr3_1006_folding  (cytoplasm)

14009. PAS_chr3_1006 Misfolding (PAS_chr3_1006_misfold_c)
   PAS_chr3_1006_folding → PAS_chr3_1006_misfolding  (cytoplasm)

14010. PAS_chr3_1006 Misfolding (PAS_chr3_1006_degradation_misfolding_c)
   PAS_chr3_1006_misfolding → PAS_chr3_1006_subunit  (cytoplasm)

14011. r_PAS_chr3_1006_subunit_degradation
   494 H2O + 494 ATP + PAS_chr3_1006_subunit → 494 H+ + 494 Phosphate + 12 L-Glutamine + 33 L-Glutamate + 494 ADP + 13 L-Methionine + 35 L-Serine + 23 L-Alanine + 32 L-Aspartate + 18 Glycine + 20 L-Asparagine + 9 L-Arginine + 2 L-Tryptophan + 18 L-Phenylalanine + 31 L-Lysine + 14 L-Tyrosine + 25 L-Threonine + 5 L-Cysteine + 30 L-Leucine + 5 L-Histidine + 22 L-Valine + 11 L-Proline + 23 L-Isoleucine  (cytoplasm)

14012. PAS_chr3_1007 folding into c (PAS_chr3_1007_folding_c)
   PAS_chr3_1007_peptide → PAS_chr3_1007_folding  (cytoplasm)

14013. PAS_chr3_1007 Misfolding (PAS_chr3_1007_misfold_c)
   PAS_chr3_1007_folding → PAS_chr3_1007_misfolding  (cytoplasm)

14014. PAS_chr3_1007 Misfolding (PAS_chr3_1007_degradation_misfolding_c)
   PAS_chr3_1007_misfolding → PAS_chr3_1007_subunit  (cytoplasm)

14015. r_PAS_chr3_1007_subunit_degradation
   436 H2O + 436 ATP + PAS_chr3_1007_subunit → 436 H+ + 436 Phosphate + 16 L-Glutamine + 26 L-Glutamate + 436 ADP + 12 L-Methionine + 20 L-Serine + 14 L-Alanine + 24 L-Aspartate + 19 Glycine + 20 L-Asparagine + 14 L-Arginine + 3 L-Tryptophan + 15 L-Phenylalanine + 24 L-Lysine + 12 L-Tyrosine + 18 L-Threonine + 2 L-Cysteine + 36 L-Leucine + 11 L-Histidine + 17 L-Valine + 10 L-Proline + 24 L-Isoleucine  (cytoplasm)

14016. PAS_chr3_1011_Post_translation_PSTA_sec_RAC_complex
   PAS_chr3_1011_peptide → PAS_chr3_1011_translocate_1  (cytoplasm)

14017. PAS_chr3_1011_Post_translation_PSTA_sec_Ssa1_Ydj1_Snl1_complex
   H2O + ATP + PAS_chr3_1011_translocate_1 → H+ + Phosphate + ADP + PAS_chr3_1011_translocate_2  (cytoplasm)

14018. PAS_chr3_1011_Post_translation_PSTA_sec_SEC61SEC63C_complex
   PAS_chr3_1011_translocate_2 → PAS_chr3_1011_translocate_3  (cytoplasm)

14019. PAS_chr3_1024 folding into c (PAS_chr3_1024_folding_c)
   PAS_chr3_1024_peptide → PAS_chr3_1024_folding  (cytoplasm)

14020. PAS_chr3_1024 Misfolding (PAS_chr3_1024_misfold_c)
   PAS_chr3_1024_folding → PAS_chr3_1024_misfolding  (cytoplasm)

14021. PAS_chr3_1024 Misfolding (PAS_chr3_1024_degradation_misfolding_c)
   PAS_chr3_1024_misfolding → PAS_chr3_1024_subunit  (cytoplasm)

14022. r_PAS_chr3_1024_subunit_degradation
   2779 H2O + 2779 ATP + PAS_chr3_1024_subunit → 2779 H+ + 2779 Phosphate + 68 L-Glutamine + 159 L-Glutamate + 2779 ADP + 51 L-Methionine + 134 L-Serine + 154 L-Alanine + 116 L-Aspartate + 185 Glycine + 108 L-Asparagine + 114 L-Arginine + 26 L-Tryptophan + 74 L-Phenylalanine + 133 L-Lysine + 64 L-Tyrosine + 107 L-Threonine + 41 L-Cysteine + 181 L-Leucine + 48 L-Histidine + 133 L-Valine + 101 L-Proline + 142 L-Isoleucine  (cytoplasm)

14023. PAS_chr3_1025 folding into c (PAS_chr3_1025_folding_c)
   PAS_chr3_1025_peptide → PAS_chr3_1025_folding  (cytoplasm)

14024. PAS_chr3_1025 Misfolding (PAS_chr3_1025_misfold_c)
   PAS_chr3_1025_folding → PAS_chr3_1025_misfolding  (cytoplasm)

14025. PAS_chr3_1025 Misfolding (PAS_chr3_1025_degradation_misfolding_c)
   PAS_chr3_1025_misfolding → PAS_chr3_1025_subunit  (cytoplasm)

14026. r_PAS_chr3_1025_subunit_degradation
   598 H2O + 598 ATP + PAS_chr3_1025_subunit → 598 H+ + 598 Phosphate + 26 L-Glutamine + 32 L-Glutamate + 598 ADP + 5 L-Methionine + 33 L-Serine + 16 L-Alanine + 28 L-Aspartate + 26 Glycine + 17 L-Asparagine + 21 L-Arginine + 7 L-Tryptophan + 23 L-Phenylalanine + 40 L-Lysine + 17 L-Tyrosine + 22 L-Threonine + 5 L-Cysteine + 54 L-Leucine + 11 L-Histidine + 36 L-Valine + 19 L-Proline + 23 L-Isoleucine  (cytoplasm)

14027. PAS_chr3_1028 folding into c (PAS_chr3_1028_folding_c)
   PAS_chr3_1028_peptide → PAS_chr3_1028_folding  (cytoplasm)

14028. PAS_chr3_1028 Misfolding (PAS_chr3_1028_misfold_c)
   PAS_chr3_1028_folding → PAS_chr3_1028_misfolding  (cytoplasm)

14029. PAS_chr3_1028 Misfolding (PAS_chr3_1028_degradation_misfolding_c)
   PAS_chr3_1028_misfolding → PAS_chr3_1028_subunit  (cytoplasm)

14030. r_PAS_chr3_1028_subunit_degradation
   492 H2O + 492 ATP + PAS_chr3_1028_subunit → 492 H+ + 492 Phosphate + 10 L-Glutamine + 21 L-Glutamate + 492 ADP + 7 L-Methionine + 22 L-Serine + 29 L-Alanine + 24 L-Aspartate + 45 Glycine + 10 L-Asparagine + 13 L-Arginine + 4 L-Tryptophan + 16 L-Phenylalanine + 27 L-Lysine + 8 L-Tyrosine + 25 L-Threonine + 15 L-Cysteine + 20 L-Leucine + 10 L-Histidine + 36 L-Valine + 10 L-Proline + 28 L-Isoleucine  (cytoplasm)

14031. PAS_chr3_1031 folding into c (PAS_chr3_1031_folding_c)
   PAS_chr3_1031_peptide → PAS_chr3_1031_folding  (cytoplasm)

14032. PAS_chr3_1031 Misfolding (PAS_chr3_1031_misfold_c)
   PAS_chr3_1031_folding → PAS_chr3_1031_misfolding  (cytoplasm)

14033. PAS_chr3_1031 Misfolding (PAS_chr3_1031_degradation_misfolding_c)
   PAS_chr3_1031_misfolding → PAS_chr3_1031_subunit  (cytoplasm)

14034. r_PAS_chr3_1031_subunit_degradation
   513 H2O + 513 ATP + PAS_chr3_1031_subunit → 513 H+ + 513 Phosphate + 11 L-Glutamine + 40 L-Glutamate + 513 ADP + 9 L-Methionine + 33 L-Serine + 23 L-Alanine + 34 L-Aspartate + 21 Glycine + 26 L-Asparagine + 18 L-Arginine + 7 L-Tryptophan + 9 L-Phenylalanine + 23 L-Lysine + 3 L-Tyrosine + 24 L-Threonine + 2 L-Cysteine + 34 L-Leucine + 13 L-Histidine + 20 L-Valine + 21 L-Proline + 25 L-Isoleucine  (cytoplasm)

14035. PAS_chr3_1033 signal peptide recognition (PAS_chr3_1033_co_translation_TC_sec_SRPC_complex)
   PAS_chr3_1033_peptide → PAS_chr3_1033_translocate_1  (cytoplasm)

14036. PAS_chr3_1033 signal peptide recognition (PAS_chr3_1033_co_translation_TC_sec_SRC_complex)
   PAS_chr3_1033_translocate_1 → PAS_chr3_1033_translocate_2  (cytoplasm)

14037. Biding of PAS_chr3_1033-SRPC-SRC to the translocator SEC61C SRCPC and SRC dissociation (PAS_chr3_1033_co_translation_TC_sec_SEC61C_complex)
   2 H2O + 2 GTP + PAS_chr3_1033_translocate_2 → H+ + 2 Phosphate + 2 GDP + PAS_chr3_1033_translocate_3  (cytoplasm)

14038. Biding of PAS_chr3_1033-SRPC-SRC to the translocator SEC61C alternative SRCPC and SRC dissociation (PAS_chr3_1033_co_translation_TC_sec_SSH1C_complex)
   2 H2O + 2 GTP + PAS_chr3_1033_translocate_2 → H+ + 2 Phosphate + 2 GDP + PAS_chr3_1033_translocate_3  (cytoplasm)

14039. PAS_chr3_1033_OG_EROG_Pmt2p_Pmt5p_Pmt1p_Pmt6p_Pmt4p_complex ER O-glycosylation (PAS_chr3_1033_OG_EROG_sec_Pmt2p_Pmt5p_Pmt1p_Pmt6p_Pmt4p_complex)
   2 Dolichyl phosphate D-mannose + PAS_chr3_1033 → 2 Dolichyl phosphate + PAS_chr3_1033_OG_M1  (endoplasmic reticulum)

14040. PAS chr3 1033 OG M1 ERAD misfold sec Kar2p complex (PAS_chr3_1033_misfold_ERAD_sec_Kar2p_complex)
   9 ATP + 9 H2O + PAS_chr3_1033_OG_M1 → 9 ADP + 9 Phosphate + 9 H+ + PAS_chr3_1033_OG_M1_misf  (endoplasmic reticulum)

14041. PAS chr3 1033 OG M1 ERAD2B (PAS_chr3_1033_ERAD2B)
   PAS_chr3_1033_OG_M1_misf → PAS_chr3_1033_OG_M1_misf_G1  (endoplasmic reticulum)

14042. PAS_chr3_1033_OG_M1_ER no real function3 (PAS_chr3_1033_ERAD3B)
   PAS_chr3_1033_OG_M1_misf_G1 → PAS_chr3_1033_OG_M1_misf_G2  (endoplasmic reticulum)

14043. PAS_chr3_1033_OG_M1_ER no real function4 (PAS_chr3_1033_ERAD4B)
   PAS_chr3_1033_OG_M1_misf_G2 → PAS_chr3_1033_OG_M1_misf_G3  (endoplasmic reticulum)

14044. PAS chr3 1033 OG M1 GPImisfoldII (PAS_chr3_1033_ERAD5B)
   PAS_chr3_1033_OG_M1_misf_G3 → PAS_chr3_1033_OG_M1_misf_G4  (endoplasmic reticulum)

14045. PAS_chr3_1033_OG_M1_Survaliancecplx formation of misfoled protein_Yos9p_Hrd3p_Hrd1p_Usa1p_Der1p (PAS_chr3_1033_ERADL_sec_Ubc6p_Ubc7p_Yos9p_Hrd1p_Hrd3p_Der1p_Usa1p_complex)
   PAS_chr3_1033_OG_M1_misf_G4 → PAS_chr3_1033_OG_M1_misf_G5  (endoplasmic reticulum)

14046. PAS chr3 1033 OG M1 cycle accumulation (PAS_chr3_1033_cycle_accumulation)
   PAS_chr3_1033_OG_M1_misf → PAS_chr3_1033_OG_M1_misf2  (endoplasmic reticulum)

14047. PAS chr3 1033 OG M1 cycle accumulation sec acc kar2p complex (PAS_chr3_1033_cycle_accumulation_sec_acc_Kar2p_complex)
   90 ATP + 90 H2O + PAS_chr3_1033_OG_M1_misf2 → 90 ADP + 90 Phosphate + 90 H+ + PAS_chr3_1033_OG_M1_misfolding_acc  (endoplasmic reticulum)

14048. PAS_chr3_1033_OG_M1_s_COPII_normal_ERGL1A_sec_Sec12p_Sar1p_Sec23p_Sec24p_Erv29p_Bet1p_Bos1p_complex Pre budding complex forming for soluble proteins (PAS_chr3_1033_COPII_normal_ERGL1A_sec_Sec12p_Sar1p_Sec23p_Sec24p_Erv29p_Bet1p_Bos1p_complex)
   H2O + GTP + PAS_chr3_1033_OG_M1 → Phosphate + H+ + GDP + PAS_chr3_1033_OG_M1_COP_coated  (endoplasmic reticulum)

14049. PAS_chr3_1033_OG_M1_s_COPII_normal_ERGL1A_sec_Sec12p_Sar1p_Shl23p_Lst1p_Erv29p_Bet1p_Bos1p_complex Pre budding complex forming for soluble proteins (PAS_chr3_1033_COPII_normal_ERGL1A_sec_Sec12p_Sar1p_Shl23p_Lst1p_Erv29p_Bet1p_Bos1p_complex)
   H2O + GTP + PAS_chr3_1033_OG_M1 → Phosphate + H+ + GDP + PAS_chr3_1033_OG_M1_COP_coated  (endoplasmic reticulum)

14050. PAS_chr3_1037 folding into c (PAS_chr3_1037_folding_c)
   PAS_chr3_1037_peptide → PAS_chr3_1037_folding  (cytoplasm)

14051. PAS_chr3_1037 Misfolding (PAS_chr3_1037_misfold_c)
   PAS_chr3_1037_folding → PAS_chr3_1037_misfolding  (cytoplasm)

14052. PAS_chr3_1037 Misfolding (PAS_chr3_1037_degradation_misfolding_c)
   PAS_chr3_1037_misfolding → PAS_chr3_1037_subunit  (cytoplasm)

14053. r_PAS_chr3_1037_subunit_degradation
   209 H2O + 209 ATP + PAS_chr3_1037_subunit → 209 H+ + 209 Phosphate + 6 L-Glutamine + 12 L-Glutamate + 209 ADP + 6 L-Methionine + 8 L-Serine + 16 L-Alanine + 8 L-Aspartate + 13 Glycine + 5 L-Asparagine + 7 L-Arginine + 2 L-Tryptophan + 5 L-Phenylalanine + 11 L-Lysine + 3 L-Tyrosine + 5 L-Threonine + 2 L-Cysteine + 15 L-Leucine + 6 L-Histidine + 13 L-Valine + 6 L-Proline + 13 L-Isoleucine  (cytoplasm)

14054. PAS_chr3_1040_Post_translation_PSTA_sec_RAC_complex
   PAS_chr3_1040_peptide → PAS_chr3_1040_translocate_1  (cytoplasm)

14055. PAS_chr3_1040_Post_translation_PSTA_sec_Ssa1_Ydj1_Snl1_complex
   H2O + ATP + PAS_chr3_1040_translocate_1 → H+ + Phosphate + ADP + PAS_chr3_1040_translocate_2  (cytoplasm)

14056. PAS_chr3_1040_Post_translation_PSTA_sec_SEC61SEC63C_complex
   PAS_chr3_1040_translocate_2 → PAS_chr3_1040_translocate_3  (cytoplasm)

14057. PAS_chr3_1084 folding into c (PAS_chr3_1084_folding_c)
   PAS_chr3_1084_peptide → PAS_chr3_1084_folding  (cytoplasm)

14058. PAS_chr3_1084 Misfolding (PAS_chr3_1084_misfold_c)
   PAS_chr3_1084_folding → PAS_chr3_1084_misfolding  (cytoplasm)

14059. PAS_chr3_1084 Misfolding (PAS_chr3_1084_degradation_misfolding_c)
   PAS_chr3_1084_misfolding → PAS_chr3_1084_subunit  (cytoplasm)

14060. r_PAS_chr3_1084_subunit_degradation
   1838 H2O + 1838 ATP + PAS_chr3_1084_subunit → 1838 H+ + 1838 Phosphate + 53 L-Glutamine + 90 L-Glutamate + 1838 ADP + 26 L-Methionine + 118 L-Serine + 102 L-Alanine + 96 L-Aspartate + 94 Glycine + 73 L-Asparagine + 59 L-Arginine + 16 L-Tryptophan + 57 L-Phenylalanine + 85 L-Lysine + 50 L-Tyrosine + 67 L-Threonine + 9 L-Cysteine + 165 L-Leucine + 31 L-Histidine + 100 L-Valine + 56 L-Proline + 68 L-Isoleucine  (cytoplasm)

14061. PAS_chr3_1091 folding into c (PAS_chr3_1091_folding_c)
   PAS_chr3_1091_peptide → PAS_chr3_1091_folding  (cytoplasm)

14062. PAS_chr3_1091 Misfolding (PAS_chr3_1091_misfold_c)
   PAS_chr3_1091_folding → PAS_chr3_1091_misfolding  (cytoplasm)

14063. PAS_chr3_1091 Misfolding (PAS_chr3_1091_degradation_misfolding_c)
   PAS_chr3_1091_misfolding → PAS_chr3_1091_subunit  (cytoplasm)

14064. r_PAS_chr3_1091_subunit_degradation
   761 H2O + 761 ATP + PAS_chr3_1091_subunit → 761 H+ + 761 Phosphate + 18 L-Glutamine + 42 L-Glutamate + 761 ADP + 13 L-Methionine + 57 L-Serine + 31 L-Alanine + 32 L-Aspartate + 29 Glycine + 27 L-Asparagine + 30 L-Arginine + 3 L-Tryptophan + 23 L-Phenylalanine + 48 L-Lysine + 16 L-Tyrosine + 36 L-Threonine + 7 L-Cysteine + 47 L-Leucine + 30 L-Histidine + 32 L-Valine + 33 L-Proline + 33 L-Isoleucine  (cytoplasm)

14065. PAS_chr3_1093_Post_translation_PSTA_sec_RAC_complex
   PAS_chr3_1093_peptide → PAS_chr3_1093_translocate_1  (cytoplasm)

14066. PAS_chr3_1093_Post_translation_PSTA_sec_Ssa1_Ydj1_Snl1_complex
   H2O + ATP + PAS_chr3_1093_translocate_1 → H+ + Phosphate + ADP + PAS_chr3_1093_translocate_2  (cytoplasm)

14067. PAS_chr3_1093_Post_translation_PSTA_sec_SEC61SEC63C_complex
   PAS_chr3_1093_translocate_2 → PAS_chr3_1093_translocate_3  (cytoplasm)

14068. PAS_chr3_1093_ERNG_NG_OSTC_complex ER N-glycosylation (PAS_chr3_1093_ERNG_NG_sec_OSTC_complex)
   2 (Glc)3(GlcNAc)2(Man)9(PP-Dol)1 + PAS_chr3_1093 → 2 Dolichyl phosphate + PAS_chr3_1093_G3M9  (endoplasmic reticulum)

14069. PAS_chr3_1093_ERNG_FLI_NG_Cwh41p_complex ER Glycan trimming I (PAS_chr3_1093_ERNG_FLI_NG_sec_Cwh41p_complex)
   2 H2O + PAS_chr3_1093_G3M9 → 2 D-Glucose + PAS_chr3_1093_G2M9  (endoplasmic reticulum)

14070. PAS_chr3_1093_ERNG_FLII_NG_Rot2p_complex ER Glycan trimming II (PAS_chr3_1093_ERNG_FLII_NG_sec_Rot2p_complex)
   2 H2O + PAS_chr3_1093_G2M9 → 2 D-Glucose + PAS_chr3_1093_G1M9  (endoplasmic reticulum)

14071. PAS_chr3_1093_ERNG_FLIII_NG_Rot2p_complex ER Glycan trimming III (PAS_chr3_1093_ERNG_FLIII_NG_sec_Rot2p_complex)
   2 H2O + PAS_chr3_1093_G1M9 → 2 D-Glucose + PAS_chr3_1093_M9  (endoplasmic reticulum)

14072. PAS_chr3_1093_ERNG_FLIV_NG_Mns1p_complex ER demanosylation I (PAS_chr3_1093_ERNG_FLIV_NG_sec_Mns1p_complex)
   2 H2O + PAS_chr3_1093_M9 → 2 D-Mannose + PAS_chr3_1093_M8  (endoplasmic reticulum)

14073. PAS_chr3_1093_M8_COPII_TransM_ERGL1B_sec_Sec12p_Sar1p_Sec23p_Sec24p_Bet1p_Bos1p_complex Pre budding complex forming for soluble proteins (PAS_chr3_1093_COPII_TransM_ERGL1B_sec_Sec12p_Sar1p_Sec23p_Sec24p_Bet1p_Bos1p_complex)
   H2O + GTP + PAS_chr3_1093_M8 → Phosphate + H+ + GDP + PAS_chr3_1093_M8_COP_coated  (endoplasmic reticulum)

14074. PAS_chr3_1093_M8_COPII_TransM_ERGL1B_sec_Sec12p_Sar1p_Shl23p_Lst1p_Bet1p_Bos1p_complex Pre budding complex forming for soluble proteins (PAS_chr3_1093_COPII_TransM_ERGL1B_sec_Sec12p_Sar1p_Shl23p_Lst1p_Bet1p_Bos1p_complex)
   H2O + GTP + PAS_chr3_1093_M8 → Phosphate + H+ + GDP + PAS_chr3_1093_M8_COP_coated  (endoplasmic reticulum)

14075. PAS chr3 1093 M9 ERAD misfold sec Kar2p complex (PAS_chr3_1093_misfold_ERAD_sec_Kar2p_complex)
   20 ATP + 20 H2O + PAS_chr3_1093_M9 → 20 ADP + 20 Phosphate + 20 H+ + PAS_chr3_1093_M9_misf  (endoplasmic reticulum)

14076. PAS chr3 1093 M9 ERAD2B (PAS_chr3_1093_ERAD2B)
   PAS_chr3_1093_M9_misf → PAS_chr3_1093_M9_misf_G1  (endoplasmic reticulum)

14077. PAS_chr3_1093_M9_ER demanosylation_s_ERAD3A_sec_Mns1p_complex (PAS_chr3_1093_ERAD3A_sec_Mns1p_complex)
   2 H2O + PAS_chr3_1093_M9_misf_G1 → 2 D-Mannose + PAS_chr3_1093_M9_misf_G2  (endoplasmic reticulum)

14078. PAS_chr3_1093_M9_ERNG_FL_NG_Htm1p_Pdi1P complex ER demanosylation (PAS_chr3_1093_ERAD4A_sec_Mnl1p_Pdi1p_complex)
   2 H2O + PAS_chr3_1093_M9_misf_G2 → 2 D-Mannose + PAS_chr3_1093_M9_misf_G3  (endoplasmic reticulum)

14079. PAS chr3 1093 M9 GPImisfoldII (PAS_chr3_1093_ERAD5B)
   PAS_chr3_1093_M9_misf_G3 → PAS_chr3_1093_M9_misf_G4  (endoplasmic reticulum)

14080. PAS chr3 1093 M9 sec Ubc6p Ubc7p Hrd1p Hrd3p Der1p complex (PAS_chr3_1093_ERADM_sec_Ubc6p_Ubc7p_Hrd1p_Hrd3p_Der1p_complex)
   PAS_chr3_1093_M9_misf_G4 → PAS_chr3_1093_M9_misf_G5  (endoplasmic reticulum)

14081. PAS chr3 1093 M9 ERADM2 sec Ubc6p Ubc7p Doa10p complex (PAS_chr3_1093_ERADM2_sec_Ubc6p_Ubc7p_Doa10p_complex)
   PAS_chr3_1093_M9_misf_G4 → PAS_chr3_1093_M9_misf_G5  (endoplasmic reticulum)

14082. PAS chr3 1093 M9 cycle accumulation (PAS_chr3_1093_cycle_accumulation)
   PAS_chr3_1093_M9_misf → PAS_chr3_1093_M9_misf2  (endoplasmic reticulum)

14083. PAS chr3 1093 M9 cycle accumulation sec acc kar2p complex (PAS_chr3_1093_cycle_accumulation_sec_acc_Kar2p_complex)
   200 ATP + 200 H2O + PAS_chr3_1093_M9_misf2 → 200 ADP + 200 Phosphate + 200 H+ + PAS_chr3_1093_M9_misfolding_acc  (endoplasmic reticulum)

14084. PAS_chr3_1099_Post_translation_PSTA_sec_RAC_complex
   PAS_chr3_1099_peptide → PAS_chr3_1099_translocate_1  (cytoplasm)

14085. PAS_chr3_1099_Post_translation_PSTA_sec_Ssa1_Ydj1_Snl1_complex
   H2O + ATP + PAS_chr3_1099_translocate_1 → H+ + Phosphate + ADP + PAS_chr3_1099_translocate_2  (cytoplasm)

14086. PAS_chr3_1099_Post_translation_PSTA_sec_SEC61SEC63C_complex
   PAS_chr3_1099_translocate_2 → PAS_chr3_1099_translocate_3  (cytoplasm)

14087. PAS_chr3_1099_ERNG_NG_OSTC_complex ER N-glycosylation (PAS_chr3_1099_ERNG_NG_sec_OSTC_complex)
   (Glc)3(GlcNAc)2(Man)9(PP-Dol)1 + PAS_chr3_1099 → Dolichyl phosphate + PAS_chr3_1099_G3M9  (endoplasmic reticulum)

14088. PAS_chr3_1099_ERNG_FLI_NG_Cwh41p_complex ER Glycan trimming I (PAS_chr3_1099_ERNG_FLI_NG_sec_Cwh41p_complex)
   H2O + PAS_chr3_1099_G3M9 → D-Glucose + PAS_chr3_1099_G2M9  (endoplasmic reticulum)

14089. PAS_chr3_1099_ERNG_FLII_NG_Rot2p_complex ER Glycan trimming II (PAS_chr3_1099_ERNG_FLII_NG_sec_Rot2p_complex)
   H2O + PAS_chr3_1099_G2M9 → D-Glucose + PAS_chr3_1099_G1M9  (endoplasmic reticulum)

14090. PAS_chr3_1099_ERNG_FLIII_NG_Rot2p_complex ER Glycan trimming III (PAS_chr3_1099_ERNG_FLIII_NG_sec_Rot2p_complex)
   H2O + PAS_chr3_1099_G1M9 → D-Glucose + PAS_chr3_1099_M9  (endoplasmic reticulum)

14091. PAS_chr3_1099_ERNG_FLIV_NG_Mns1p_complex ER demanosylation I (PAS_chr3_1099_ERNG_FLIV_NG_sec_Mns1p_complex)
   H2O + PAS_chr3_1099_M9 → D-Mannose + PAS_chr3_1099_M8  (endoplasmic reticulum)

14092. PAS_chr3_1099_M8_COPII_TransM_ERGL1B_sec_Sec12p_Sar1p_Sec23p_Sec24p_Bet1p_Bos1p_complex Pre budding complex forming for soluble proteins (PAS_chr3_1099_COPII_TransM_ERGL1B_sec_Sec12p_Sar1p_Sec23p_Sec24p_Bet1p_Bos1p_complex)
   H2O + GTP + PAS_chr3_1099_M8 → Phosphate + H+ + GDP + PAS_chr3_1099_M8_COP_coated  (endoplasmic reticulum)

14093. PAS_chr3_1099_M8_COPII_TransM_ERGL1B_sec_Sec12p_Sar1p_Shl23p_Lst1p_Bet1p_Bos1p_complex Pre budding complex forming for soluble proteins (PAS_chr3_1099_COPII_TransM_ERGL1B_sec_Sec12p_Sar1p_Shl23p_Lst1p_Bet1p_Bos1p_complex)
   H2O + GTP + PAS_chr3_1099_M8 → Phosphate + H+ + GDP + PAS_chr3_1099_M8_COP_coated  (endoplasmic reticulum)

14094. PAS chr3 1099 M9 ERAD misfold sec Kar2p complex (PAS_chr3_1099_misfold_ERAD_sec_Kar2p_complex)
   14 ATP + 14 H2O + PAS_chr3_1099_M9 → 14 ADP + 14 Phosphate + 14 H+ + PAS_chr3_1099_M9_misf  (endoplasmic reticulum)

14095. PAS chr3 1099 M9 ERAD2B (PAS_chr3_1099_ERAD2B)
   PAS_chr3_1099_M9_misf → PAS_chr3_1099_M9_misf_G1  (endoplasmic reticulum)

14096. PAS_chr3_1099_M9_ER demanosylation_s_ERAD3A_sec_Mns1p_complex (PAS_chr3_1099_ERAD3A_sec_Mns1p_complex)
   H2O + PAS_chr3_1099_M9_misf_G1 → D-Mannose + PAS_chr3_1099_M9_misf_G2  (endoplasmic reticulum)

14097. PAS_chr3_1099_M9_ERNG_FL_NG_Htm1p_Pdi1P complex ER demanosylation (PAS_chr3_1099_ERAD4A_sec_Mnl1p_Pdi1p_complex)
   H2O + PAS_chr3_1099_M9_misf_G2 → D-Mannose + PAS_chr3_1099_M9_misf_G3  (endoplasmic reticulum)

14098. PAS chr3 1099 M9 GPImisfoldII (PAS_chr3_1099_ERAD5B)
   PAS_chr3_1099_M9_misf_G3 → PAS_chr3_1099_M9_misf_G4  (endoplasmic reticulum)

14099. PAS_chr3_1099_M9_Survaliancecplx formation of misfoled protein_Yos9p_Hrd3p_Hrd1p_Usa1p_Der1p (PAS_chr3_1099_ERADL_sec_Ubc6p_Ubc7p_Yos9p_Hrd1p_Hrd3p_Der1p_Usa1p_complex)
   PAS_chr3_1099_M9_misf_G4 → PAS_chr3_1099_M9_misf_G5  (endoplasmic reticulum)

14100. PAS chr3 1099 M9 cycle accumulation (PAS_chr3_1099_cycle_accumulation)
   PAS_chr3_1099_M9_misf → PAS_chr3_1099_M9_misf2  (endoplasmic reticulum)

14101. PAS chr3 1099 M9 cycle accumulation sec acc kar2p complex (PAS_chr3_1099_cycle_accumulation_sec_acc_Kar2p_complex)
   140 ATP + 140 H2O + PAS_chr3_1099_M9_misf2 → 140 ADP + 140 Phosphate + 140 H+ + PAS_chr3_1099_M9_misfolding_acc  (endoplasmic reticulum)

14102. PAS_chr3_1115 folding into c (PAS_chr3_1115_folding_c)
   PAS_chr3_1115_peptide → PAS_chr3_1115_folding  (cytoplasm)

14103. PAS_chr3_1115 Misfolding (PAS_chr3_1115_misfold_c)
   PAS_chr3_1115_folding → PAS_chr3_1115_misfolding  (cytoplasm)

14104. PAS_chr3_1115 Misfolding (PAS_chr3_1115_degradation_misfolding_c)
   PAS_chr3_1115_misfolding → PAS_chr3_1115_subunit  (cytoplasm)

14105. r_PAS_chr3_1115_subunit_degradation
   564 H2O + 564 ATP + PAS_chr3_1115_subunit → 564 H+ + 564 Phosphate + 23 L-Glutamine + 36 L-Glutamate + 564 ADP + 15 L-Methionine + 27 L-Serine + 18 L-Alanine + 27 L-Aspartate + 25 Glycine + 19 L-Asparagine + 17 L-Arginine + 2 L-Tryptophan + 26 L-Phenylalanine + 32 L-Lysine + 13 L-Tyrosine + 15 L-Threonine + 8 L-Cysteine + 40 L-Leucine + 13 L-Histidine + 30 L-Valine + 22 L-Proline + 27 L-Isoleucine  (cytoplasm)

14106. PAS_chr3_1126 folding into c (PAS_chr3_1126_folding_c)
   PAS_chr3_1126_peptide → PAS_chr3_1126_folding  (cytoplasm)

14107. PAS_chr3_1126 Misfolding (PAS_chr3_1126_misfold_c)
   PAS_chr3_1126_folding → PAS_chr3_1126_misfolding  (cytoplasm)

14108. PAS_chr3_1126 Misfolding (PAS_chr3_1126_degradation_misfolding_c)
   PAS_chr3_1126_misfolding → PAS_chr3_1126_subunit  (cytoplasm)

14109. r_PAS_chr3_1126_subunit_degradation
   323 H2O + 323 ATP + PAS_chr3_1126_subunit → 323 H+ + 323 Phosphate + 5 L-Glutamine + 17 L-Glutamate + 323 ADP + 5 L-Methionine + 24 L-Serine + 13 L-Alanine + 14 L-Aspartate + 11 Glycine + 15 L-Asparagine + 12 L-Arginine + 3 L-Tryptophan + 10 L-Phenylalanine + 18 L-Lysine + 7 L-Tyrosine + 10 L-Threonine + 3 L-Cysteine + 26 L-Leucine + 8 L-Histidine + 21 L-Valine + 12 L-Proline + 16 L-Isoleucine  (cytoplasm)

14110. PAS_chr3_1127_Post_translation_PSTA_sec_RAC_complex
   PAS_chr3_1127_peptide → PAS_chr3_1127_translocate_1  (cytoplasm)

14111. PAS_chr3_1127_Post_translation_PSTA_sec_Ssa1_Ydj1_Snl1_complex
   H2O + ATP + PAS_chr3_1127_translocate_1 → H+ + Phosphate + ADP + PAS_chr3_1127_translocate_2  (cytoplasm)

14112. PAS_chr3_1127_Post_translation_PSTA_sec_SEC61SEC63C_complex
   PAS_chr3_1127_translocate_2 → PAS_chr3_1127_translocate_3  (cytoplasm)

14113. PAS_chr3_1127_ERNG_NG_OSTC_complex ER N-glycosylation (PAS_chr3_1127_ERNG_NG_sec_OSTC_complex)
   (Glc)3(GlcNAc)2(Man)9(PP-Dol)1 + PAS_chr3_1127 → Dolichyl phosphate + PAS_chr3_1127_G3M9  (endoplasmic reticulum)

14114. PAS_chr3_1127_ERNG_FLI_NG_Cwh41p_complex ER Glycan trimming I (PAS_chr3_1127_ERNG_FLI_NG_sec_Cwh41p_complex)
   H2O + PAS_chr3_1127_G3M9 → D-Glucose + PAS_chr3_1127_G2M9  (endoplasmic reticulum)

14115. PAS_chr3_1127_ERNG_FLII_NG_Rot2p_complex ER Glycan trimming II (PAS_chr3_1127_ERNG_FLII_NG_sec_Rot2p_complex)
   H2O + PAS_chr3_1127_G2M9 → D-Glucose + PAS_chr3_1127_G1M9  (endoplasmic reticulum)

14116. PAS_chr3_1127_ERNG_FLIII_NG_Rot2p_complex ER Glycan trimming III (PAS_chr3_1127_ERNG_FLIII_NG_sec_Rot2p_complex)
   H2O + PAS_chr3_1127_G1M9 → D-Glucose + PAS_chr3_1127_M9  (endoplasmic reticulum)

14117. PAS_chr3_1127_ERNG_FLIV_NG_Mns1p_complex ER demanosylation I (PAS_chr3_1127_ERNG_FLIV_NG_sec_Mns1p_complex)
   H2O + PAS_chr3_1127_M9 → D-Mannose + PAS_chr3_1127_M8  (endoplasmic reticulum)

14118. PAS_chr3_1127_M8_s_COPII_normal_ERGL1A_sec_Sec12p_Sar1p_Sec23p_Sec24p_Erv29p_Bet1p_Bos1p_complex Pre budding complex forming for soluble proteins (PAS_chr3_1127_COPII_normal_ERGL1A_sec_Sec12p_Sar1p_Sec23p_Sec24p_Erv29p_Bet1p_Bos1p_complex)
   H2O + GTP + PAS_chr3_1127_M8 → Phosphate + H+ + GDP + PAS_chr3_1127_M8_COP_coated  (endoplasmic reticulum)

14119. PAS_chr3_1127_M8_s_COPII_normal_ERGL1A_sec_Sec12p_Sar1p_Shl23p_Lst1p_Erv29p_Bet1p_Bos1p_complex Pre budding complex forming for soluble proteins (PAS_chr3_1127_COPII_normal_ERGL1A_sec_Sec12p_Sar1p_Shl23p_Lst1p_Erv29p_Bet1p_Bos1p_complex)
   H2O + GTP + PAS_chr3_1127_M8 → Phosphate + H+ + GDP + PAS_chr3_1127_M8_COP_coated  (endoplasmic reticulum)

14120. PAS chr3 1127 M9 ERAD misfold sec Kar2p complex (PAS_chr3_1127_misfold_ERAD_sec_Kar2p_complex)
   25 ATP + 25 H2O + PAS_chr3_1127_M9 → 25 ADP + 25 Phosphate + 25 H+ + PAS_chr3_1127_M9_misf  (endoplasmic reticulum)

14121. PAS chr3 1127 M9 ERAD2B (PAS_chr3_1127_ERAD2B)
   PAS_chr3_1127_M9_misf → PAS_chr3_1127_M9_misf_G1  (endoplasmic reticulum)

14122. PAS_chr3_1127_M9_ER demanosylation_s_ERAD3A_sec_Mns1p_complex (PAS_chr3_1127_ERAD3A_sec_Mns1p_complex)
   H2O + PAS_chr3_1127_M9_misf_G1 → D-Mannose + PAS_chr3_1127_M9_misf_G2  (endoplasmic reticulum)

14123. PAS_chr3_1127_M9_ERNG_FL_NG_Htm1p_Pdi1P complex ER demanosylation (PAS_chr3_1127_ERAD4A_sec_Mnl1p_Pdi1p_complex)
   H2O + PAS_chr3_1127_M9_misf_G2 → D-Mannose + PAS_chr3_1127_M9_misf_G3  (endoplasmic reticulum)

14124. PAS chr3 1127 M9 GPImisfoldII (PAS_chr3_1127_ERAD5B)
   PAS_chr3_1127_M9_misf_G3 → PAS_chr3_1127_M9_misf_G4  (endoplasmic reticulum)

14125. PAS_chr3_1127_M9_Survaliancecplx formation of misfoled protein_Yos9p_Hrd3p_Hrd1p_Usa1p_Der1p (PAS_chr3_1127_ERADL_sec_Ubc6p_Ubc7p_Yos9p_Hrd1p_Hrd3p_Der1p_Usa1p_complex)
   PAS_chr3_1127_M9_misf_G4 → PAS_chr3_1127_M9_misf_G5  (endoplasmic reticulum)

14126. PAS chr3 1127 M9 cycle accumulation (PAS_chr3_1127_cycle_accumulation)
   PAS_chr3_1127_M9_misf → PAS_chr3_1127_M9_misf2  (endoplasmic reticulum)

14127. PAS chr3 1127 M9 cycle accumulation sec acc kar2p complex (PAS_chr3_1127_cycle_accumulation_sec_acc_Kar2p_complex)
   250 ATP + 250 H2O + PAS_chr3_1127_M9_misf2 → 250 ADP + 250 Phosphate + 250 H+ + PAS_chr3_1127_M9_misfolding_acc  (endoplasmic reticulum)

14128. PAS_chr3_1138 folding into c (PAS_chr3_1138_folding_c)
   PAS_chr3_1138_peptide → PAS_chr3_1138_folding  (cytoplasm)

14129. PAS_chr3_1138 Misfolding (PAS_chr3_1138_misfold_c)
   PAS_chr3_1138_folding → PAS_chr3_1138_misfolding  (cytoplasm)

14130. PAS_chr3_1138 Misfolding (PAS_chr3_1138_degradation_misfolding_c)
   PAS_chr3_1138_misfolding → PAS_chr3_1138_subunit  (cytoplasm)

14131. r_PAS_chr3_1138_subunit_degradation
   237 H2O + 237 ATP + PAS_chr3_1138_subunit → 237 H+ + 237 Phosphate + 7 L-Glutamine + 13 L-Glutamate + 237 ADP + 5 L-Methionine + 11 L-Serine + 17 L-Alanine + 8 L-Aspartate + 17 Glycine + 3 L-Asparagine + 4 L-Arginine + 16 L-Phenylalanine + 13 L-Lysine + 3 L-Tyrosine + 9 L-Threonine + L-Cysteine + 19 L-Leucine + 2 L-Histidine + 13 L-Valine + 10 L-Proline + 13 L-Isoleucine  (cytoplasm)

14132. PAS_chr3_1142 signal peptide recognition (PAS_chr3_1142_co_translation_TC_sec_SRPC_complex)
   PAS_chr3_1142_peptide → PAS_chr3_1142_translocate_1  (cytoplasm)

14133. PAS_chr3_1142 signal peptide recognition (PAS_chr3_1142_co_translation_TC_sec_SRC_complex)
   PAS_chr3_1142_translocate_1 → PAS_chr3_1142_translocate_2  (cytoplasm)

14134. Biding of PAS_chr3_1142-SRPC-SRC to the translocator SEC61C SRCPC and SRC dissociation (PAS_chr3_1142_co_translation_TC_sec_SEC61C_complex)
   2 H2O + 2 GTP + PAS_chr3_1142_translocate_2 → H+ + 2 Phosphate + 2 GDP + PAS_chr3_1142_translocate_3  (cytoplasm)

14135. Biding of PAS_chr3_1142-SRPC-SRC to the translocator SEC61C alternative SRCPC and SRC dissociation (PAS_chr3_1142_co_translation_TC_sec_SSH1C_complex)
   2 H2O + 2 GTP + PAS_chr3_1142_translocate_2 → H+ + 2 Phosphate + 2 GDP + PAS_chr3_1142_translocate_3  (cytoplasm)

14136. PAS_chr3_1162_Post_translation_PSTA_sec_RAC_complex
   PAS_chr3_1162_peptide → PAS_chr3_1162_translocate_1  (cytoplasm)

14137. PAS_chr3_1162_Post_translation_PSTA_sec_Ssa1_Ydj1_Snl1_complex
   H2O + ATP + PAS_chr3_1162_translocate_1 → H+ + Phosphate + ADP + PAS_chr3_1162_translocate_2  (cytoplasm)

14138. PAS_chr3_1162_Post_translation_PSTA_sec_SEC61SEC63C_complex
   PAS_chr3_1162_translocate_2 → PAS_chr3_1162_translocate_3  (cytoplasm)

14139. PAS_chr3_1192 folding into c (PAS_chr3_1192_folding_c)
   PAS_chr3_1192_peptide → PAS_chr3_1192_folding  (cytoplasm)

14140. PAS_chr3_1192 Misfolding (PAS_chr3_1192_misfold_c)
   PAS_chr3_1192_folding → PAS_chr3_1192_misfolding  (cytoplasm)

14141. PAS_chr3_1192 Misfolding (PAS_chr3_1192_degradation_misfolding_c)
   PAS_chr3_1192_misfolding → PAS_chr3_1192_subunit  (cytoplasm)

14142. r_PAS_chr3_1192_subunit_degradation
   634 H2O + 634 ATP + PAS_chr3_1192_subunit → 634 H+ + 634 Phosphate + 17 L-Glutamine + 33 L-Glutamate + 634 ADP + 10 L-Methionine + 34 L-Serine + 32 L-Alanine + 32 L-Aspartate + 36 Glycine + 16 L-Asparagine + 25 L-Arginine + 5 L-Tryptophan + 21 L-Phenylalanine + 25 L-Lysine + 17 L-Tyrosine + 31 L-Threonine + 7 L-Cysteine + 44 L-Leucine + 9 L-Histidine + 33 L-Valine + 28 L-Proline + 34 L-Isoleucine  (cytoplasm)

14143. PAS_chr3_1194 folding into c (PAS_chr3_1194_folding_c)
   PAS_chr3_1194_peptide → PAS_chr3_1194_folding  (cytoplasm)

14144. PAS_chr3_1194 Misfolding (PAS_chr3_1194_misfold_c)
   PAS_chr3_1194_folding → PAS_chr3_1194_misfolding  (cytoplasm)

14145. PAS_chr3_1194 Misfolding (PAS_chr3_1194_degradation_misfolding_c)
   PAS_chr3_1194_misfolding → PAS_chr3_1194_subunit  (cytoplasm)

14146. r_PAS_chr3_1194_subunit_degradation
   596 H2O + 596 ATP + PAS_chr3_1194_subunit → 596 H+ + 596 Phosphate + 12 L-Glutamine + 31 L-Glutamate + 596 ADP + 13 L-Methionine + 36 L-Serine + 30 L-Alanine + 26 L-Aspartate + 27 Glycine + 15 L-Asparagine + 16 L-Arginine + 9 L-Tryptophan + 24 L-Phenylalanine + 34 L-Lysine + 14 L-Tyrosine + 19 L-Threonine + 6 L-Cysteine + 45 L-Leucine + 14 L-Histidine + 30 L-Valine + 26 L-Proline + 33 L-Isoleucine  (cytoplasm)

14147. PAS_chr3_1197 folding into c (PAS_chr3_1197_folding_c)
   PAS_chr3_1197_peptide → PAS_chr3_1197_folding  (cytoplasm)

14148. PAS_chr3_1197 Misfolding (PAS_chr3_1197_misfold_c)
   PAS_chr3_1197_folding → PAS_chr3_1197_misfolding  (cytoplasm)

14149. PAS_chr3_1197 Misfolding (PAS_chr3_1197_degradation_misfolding_c)
   PAS_chr3_1197_misfolding → PAS_chr3_1197_subunit  (cytoplasm)

14150. r_PAS_chr3_1197_subunit_degradation
   287 H2O + 287 ATP + PAS_chr3_1197_subunit → 287 H+ + 287 Phosphate + 8 L-Glutamine + 15 L-Glutamate + 287 ADP + 6 L-Methionine + 14 L-Serine + 22 L-Alanine + 10 L-Aspartate + 21 Glycine + 9 L-Asparagine + 8 L-Arginine + 10 L-Phenylalanine + 17 L-Lysine + 10 L-Tyrosine + 14 L-Threonine + L-Cysteine + 19 L-Leucine + 3 L-Histidine + 14 L-Valine + 6 L-Proline + 15 L-Isoleucine  (cytoplasm)

14151. PAS_chr3_1201_Post_translation_PSTA_sec_RAC_complex
   PAS_chr3_1201_peptide → PAS_chr3_1201_translocate_1  (cytoplasm)

14152. PAS_chr3_1201_Post_translation_PSTA_sec_Ssa1_Ydj1_Snl1_complex
   H2O + ATP + PAS_chr3_1201_translocate_1 → H+ + Phosphate + ADP + PAS_chr3_1201_translocate_2  (cytoplasm)

14153. PAS_chr3_1201_Post_translation_PSTA_sec_SEC61SEC63C_complex
   PAS_chr3_1201_translocate_2 → PAS_chr3_1201_translocate_3  (cytoplasm)

14154. PAS_chr3_1236_Post_translation_PSTA_sec_RAC_complex
   PAS_chr3_1236_peptide → PAS_chr3_1236_translocate_1  (cytoplasm)

14155. PAS_chr3_1236_Post_translation_PSTA_sec_Ssa1_Ydj1_Snl1_complex
   H2O + ATP + PAS_chr3_1236_translocate_1 → H+ + Phosphate + ADP + PAS_chr3_1236_translocate_2  (cytoplasm)

14156. PAS_chr3_1236_Post_translation_PSTA_sec_SEC61SEC63C_complex
   PAS_chr3_1236_translocate_2 → PAS_chr3_1236_translocate_3  (cytoplasm)

14157. PAS_chr3_1250_Post_translation_PSTA_sec_RAC_complex
   PAS_chr3_1250_peptide → PAS_chr3_1250_translocate_1  (cytoplasm)

14158. PAS_chr3_1250_Post_translation_PSTA_sec_Ssa1_Ydj1_Snl1_complex
   H2O + ATP + PAS_chr3_1250_translocate_1 → H+ + Phosphate + ADP + PAS_chr3_1250_translocate_2  (cytoplasm)

14159. PAS_chr3_1250_Post_translation_PSTA_sec_SEC61SEC63C_complex
   PAS_chr3_1250_translocate_2 → PAS_chr3_1250_translocate_3  (cytoplasm)

14160. PAS_chr3_1255 folding into c (PAS_chr3_1255_folding_c)
   PAS_chr3_1255_peptide → PAS_chr3_1255_folding  (cytoplasm)

14161. PAS_chr3_1255 Misfolding (PAS_chr3_1255_misfold_c)
   PAS_chr3_1255_folding → PAS_chr3_1255_misfolding  (cytoplasm)

14162. PAS_chr3_1255 Misfolding (PAS_chr3_1255_degradation_misfolding_c)
   PAS_chr3_1255_misfolding → PAS_chr3_1255_subunit  (cytoplasm)

14163. r_PAS_chr3_1255_subunit_degradation
   287 H2O + 287 ATP + PAS_chr3_1255_subunit → 287 H+ + 287 Phosphate + 6 L-Glutamine + 13 L-Glutamate + 287 ADP + 5 L-Methionine + 11 L-Serine + 11 L-Alanine + 9 L-Aspartate + 21 Glycine + 14 L-Asparagine + 4 L-Arginine + 2 L-Tryptophan + 16 L-Phenylalanine + 18 L-Lysine + 6 L-Tyrosine + 16 L-Threonine + 7 L-Cysteine + 20 L-Leucine + 4 L-Histidine + 13 L-Valine + 10 L-Proline + 16 L-Isoleucine  (cytoplasm)

14164. PAS_chr4_0005_Post_translation_PSTA_sec_RAC_complex
   PAS_chr4_0005_peptide → PAS_chr4_0005_translocate_1  (cytoplasm)

14165. PAS_chr4_0005_Post_translation_PSTA_sec_Ssa1_Ydj1_Snl1_complex
   H2O + ATP + PAS_chr4_0005_translocate_1 → H+ + Phosphate + ADP + PAS_chr4_0005_translocate_2  (cytoplasm)

14166. PAS_chr4_0005_Post_translation_PSTA_sec_SEC61SEC63C_complex
   PAS_chr4_0005_translocate_2 → PAS_chr4_0005_translocate_3  (cytoplasm)

14167. PAS_chr4_0005_ERNG_NG_OSTC_complex ER N-glycosylation (PAS_chr4_0005_ERNG_NG_sec_OSTC_complex)
   2 (Glc)3(GlcNAc)2(Man)9(PP-Dol)1 + PAS_chr4_0005 → 2 Dolichyl phosphate + PAS_chr4_0005_G3M9  (endoplasmic reticulum)

14168. PAS_chr4_0005_ERNG_FLI_NG_Cwh41p_complex ER Glycan trimming I (PAS_chr4_0005_ERNG_FLI_NG_sec_Cwh41p_complex)
   2 H2O + PAS_chr4_0005_G3M9 → 2 D-Glucose + PAS_chr4_0005_G2M9  (endoplasmic reticulum)

14169. PAS_chr4_0005_ERNG_FLII_NG_Rot2p_complex ER Glycan trimming II (PAS_chr4_0005_ERNG_FLII_NG_sec_Rot2p_complex)
   2 H2O + PAS_chr4_0005_G2M9 → 2 D-Glucose + PAS_chr4_0005_G1M9  (endoplasmic reticulum)

14170. PAS_chr4_0005_ERNG_FLIII_NG_Rot2p_complex ER Glycan trimming III (PAS_chr4_0005_ERNG_FLIII_NG_sec_Rot2p_complex)
   2 H2O + PAS_chr4_0005_G1M9 → 2 D-Glucose + PAS_chr4_0005_M9  (endoplasmic reticulum)

14171. PAS_chr4_0005_ERNG_FLIV_NG_Mns1p_complex ER demanosylation I (PAS_chr4_0005_ERNG_FLIV_NG_sec_Mns1p_complex)
   2 H2O + PAS_chr4_0005_M9 → 2 D-Mannose + PAS_chr4_0005_M8  (endoplasmic reticulum)

14172. PAS_chr4_0005_M8_COPII_TransM_ERGL1B_sec_Sec12p_Sar1p_Sec23p_Sec24p_Bet1p_Bos1p_complex Pre budding complex forming for soluble proteins (PAS_chr4_0005_COPII_TransM_ERGL1B_sec_Sec12p_Sar1p_Sec23p_Sec24p_Bet1p_Bos1p_complex)
   H2O + GTP + PAS_chr4_0005_M8 → Phosphate + H+ + GDP + PAS_chr4_0005_M8_COP_coated  (endoplasmic reticulum)

14173. PAS_chr4_0005_M8_COPII_TransM_ERGL1B_sec_Sec12p_Sar1p_Shl23p_Lst1p_Bet1p_Bos1p_complex Pre budding complex forming for soluble proteins (PAS_chr4_0005_COPII_TransM_ERGL1B_sec_Sec12p_Sar1p_Shl23p_Lst1p_Bet1p_Bos1p_complex)
   H2O + GTP + PAS_chr4_0005_M8 → Phosphate + H+ + GDP + PAS_chr4_0005_M8_COP_coated  (endoplasmic reticulum)

14174. PAS chr4 0005 M9 ERAD misfold sec Kar2p complex (PAS_chr4_0005_misfold_ERAD_sec_Kar2p_complex)
   20 ATP + 20 H2O + PAS_chr4_0005_M9 → 20 ADP + 20 Phosphate + 20 H+ + PAS_chr4_0005_M9_misf  (endoplasmic reticulum)

14175. PAS chr4 0005 M9 ERAD2B (PAS_chr4_0005_ERAD2B)
   PAS_chr4_0005_M9_misf → PAS_chr4_0005_M9_misf_G1  (endoplasmic reticulum)

14176. PAS_chr4_0005_M9_ER demanosylation_s_ERAD3A_sec_Mns1p_complex (PAS_chr4_0005_ERAD3A_sec_Mns1p_complex)
   2 H2O + PAS_chr4_0005_M9_misf_G1 → 2 D-Mannose + PAS_chr4_0005_M9_misf_G2  (endoplasmic reticulum)

14177. PAS_chr4_0005_M9_ERNG_FL_NG_Htm1p_Pdi1P complex ER demanosylation (PAS_chr4_0005_ERAD4A_sec_Mnl1p_Pdi1p_complex)
   2 H2O + PAS_chr4_0005_M9_misf_G2 → 2 D-Mannose + PAS_chr4_0005_M9_misf_G3  (endoplasmic reticulum)

14178. PAS chr4 0005 M9 GPImisfoldII (PAS_chr4_0005_ERAD5B)
   PAS_chr4_0005_M9_misf_G3 → PAS_chr4_0005_M9_misf_G4  (endoplasmic reticulum)

14179. PAS_chr4_0005_M9_Survaliancecplx formation of misfoled protein_Yos9p_Hrd3p_Hrd1p_Usa1p_Der1p (PAS_chr4_0005_ERADL_sec_Ubc6p_Ubc7p_Yos9p_Hrd1p_Hrd3p_Der1p_Usa1p_complex)
   PAS_chr4_0005_M9_misf_G4 → PAS_chr4_0005_M9_misf_G5  (endoplasmic reticulum)

14180. PAS chr4 0005 M9 cycle accumulation (PAS_chr4_0005_cycle_accumulation)
   PAS_chr4_0005_M9_misf → PAS_chr4_0005_M9_misf2  (endoplasmic reticulum)

14181. PAS chr4 0005 M9 cycle accumulation sec acc kar2p complex (PAS_chr4_0005_cycle_accumulation_sec_acc_Kar2p_complex)
   200 ATP + 200 H2O + PAS_chr4_0005_M9_misf2 → 200 ADP + 200 Phosphate + 200 H+ + PAS_chr4_0005_M9_misfolding_acc  (endoplasmic reticulum)